One subsystem of AGORA2 Bacillus cereus BAG5X12 1, a genome-scale metabolic model of Bacillus cereus BAG5X12 1, version 2.01: 26 reactions and 15 genes.

1. Chorismate pyruvate lyase, EC 4.1.3.40
   chorismate → 4-hydroxybenzoate + Pyruvate  (cytosol)

2. Hydroxybenzoate octaprenyltransferase, EC 2.5.1.39
   4-hydroxybenzoate + all-trans-Octaprenyl diphosphate → 3-Octaprenyl-4-hydroxybenzoate + Diphosphate  (cytosol)

3. Octaprenyl-hydroxybenzoate decarboxylase, EC 4.1.1.-
   3-Octaprenyl-4-hydroxybenzoate + proton → 2-Octaprenylphenol + Carbon dioxide  (cytosol)

4. 2-Octaprenylphenol hydroxylase (anaerobic)
   2-Octaprenylphenol + 2 ATP + 3 Water + Nicotinamide adenine dinucleotide → 2-Octaprenyl-6-hydroxyphenol + 2 ADP + 3 proton + Nicotinamide adenine dinucleotide - reduced + 2 hydrogenphosphate  (cytosol)

5. 2-octaprenyl-6-hydroxyphenol methylase, EC 2.1.1.222, 2.1.1.64
   2-Octaprenyl-6-hydroxyphenol + S-Adenosyl-L-methionine → 2-Octaprenyl-6-methoxyphenol + S-Adenosyl-L-homocysteine + proton  (cytosol)
   Genes: WP_000444386.1 or IEG_RS18190

6. 2-octaprenyl-6-methoxyphenol hydroxylase (anaerobic), EC 1.14.13.-
   2-Octaprenyl-6-methoxyphenol + 2 ATP + 3 Water + Nicotinamide adenine dinucleotide → 2-Octaprenyl-6-methoxy-1,4-benzoquinol + 2 ADP + 3 proton + Nicotinamide adenine dinucleotide - reduced + 2 hydrogenphosphate  (cytosol)

7. 2-Octaprenyl-6-methoxy-benzoquinol methylase, EC 2.1.1.201
   2-Octaprenyl-6-methoxy-1,4-benzoquinol + S-Adenosyl-L-methionine → 2-Octaprenyl-3-methyl-6-methoxy- 1,4-benzoquinol + S-Adenosyl-L-homocysteine + proton  (cytosol)

8. 2-Octaprenyl-3-methyl-6-methoxy-1,4-benzoquinol hydroxylase (anaerobic), EC 1.14.13.-
   2-Octaprenyl-3-methyl-6-methoxy- 1,4-benzoquinol + 2 ATP + 3 Water + Nicotinamide adenine dinucleotide → 2-Octaprenyl-3-methyl-5-hydroxy-6-methoxy-1,4-benzoquinol + 2 ADP + 3 proton + Nicotinamide adenine dinucleotide - reduced + 2 hydrogenphosphate  (cytosol)

9. 3-Dimethylubiquinonol 3-methyltransferase, EC 2.1.1.64
   2-Octaprenyl-3-methyl-5-hydroxy-6-methoxy-1,4-benzoquinol + S-Adenosyl-L-methionine → S-Adenosyl-L-homocysteine + proton + Ubiquinol-8  (cytosol)

10. S-adenosylmethione,2-demthylmenaquinone methyltransferase (menaquinone 7)
   S-Adenosyl-L-homocysteine + Menaquinol 7 + Nicotinamide adenine dinucleotide phosphate → 2-Demethylmenaquinone 7 + S-Adenosyl-L-methionine + Nicotinamide adenine dinucleotide phosphate - reduced  (cytosol)

11. 1,4-dihydroxy-2-naphthoate polyprenyltransferase, EC 2.5.1.74
   2-Demethylmenaquinone 7 + Carbon dioxide + Nicotinamide adenine dinucleotide - reduced + Diphosphate → 1,4-Dihydroxy-2-naphthoate + all-trans-Heptaprenyl diphosphate + Nicotinamide adenine dinucleotide  (cytosol)

12. 1,4-dihydroxy-2-naphthoate octaprenyltransferase (EC 2.5.1.74)
   1,4-Dihydroxy-2-naphthoate + Phytyl diphosphate ⇌ Carbon dioxide + Demethylphylloquinone + proton + Diphosphate  (cytosol)
   Genes: WP_000425740.1

13. 2-heptaprenyl-1,4-naphthoquinone methyltransferase (EC 2.1.1.163), EC 2.1.1.-
   S-Adenosyl-L-methionine + Demethylphylloquinone ⇌ S-Adenosyl-L-homocysteine + proton + phylloquinone  (cytosol)
   Genes: IEG_RS21165 or (WP_000444386.1 or IEG_RS18190)

14. 1,4-dihydroxy-2-naphthoate octaprenyltransferase
   1,4-Dihydroxy-2-naphthoate + all-trans-Octaprenyl diphosphate → 2-Demethylmenaquinone 8 + Carbon dioxide + proton + Diphosphate  (cytosol)
   Genes: 1053190.3.82.peg

15. S-adenosylmethione:2-demthylmenaquinone methyltransferase (menaquinone 8)
   2-Demethylmenaquinone 8 + S-Adenosyl-L-methionine → S-Adenosyl-L-homocysteine + proton + Menaquinone 8  (cytosol)
   Genes: IEG_RS21165

16. 1,4-dihydroxy-2-naphthoate octaprenyltransferase, EC 2.5.1.74
   1,4-Dihydroxy-2-naphthoate + proton + all-trans-Octaprenyl diphosphate → 2-Demethylmenaquinol 8 + Carbon dioxide + Diphosphate  (cytosol)
   Genes: WP_000425740.1

17. S-adenosylmethione:2-demthylmenaquinole methyltransferase (menaquinone 8), EC 2.1.1.163
   2-Demethylmenaquinol 8 + S-Adenosyl-L-methionine → S-Adenosyl-L-homocysteine + proton + Menaquinol 8  (cytosol)

18. 2 succinyl 6 hydroxy 2 4 cyclohexadiene 1 carboxylate synthase, EC 4.2.99.20, 2.2.1.9
   2-Oxoglutarate + proton + Isochorismate ⇌ 2-Succinyl-6-hydroxy-2,4-cyclohexadiene-1-carboxylate + Carbon dioxide + Pyruvate  (cytosol)

19. O-succinylbenzoate-CoA synthase, EC 4.2.1.-
   2-Succinyl-6-hydroxy-2,4-cyclohexadiene-1-carboxylate → Water + o-Succinylbenzoate  (cytosol)
   Genes: 1053190.3.88.peg

20. o-succinylbenzoate-CoA ligase, EC 6.2.1.26
   ATP + Coenzyme A + o-Succinylbenzoate → AMP + Diphosphate + O-Succinylbenzoyl-CoA  (cytosol)
   Genes: 1053190.3.87.peg

21. 1,4-dihydroxy-2-naphthoyl-CoA synthase
   proton + O-Succinylbenzoyl-CoA → 1,4-Dihydroxy-2-naphthoyl-CoA + Water  (cytosol)
   Genes: IEG_RS00560 or (IEG_RS12215 or WP_000775433.1)

22. 1,4-dihydroxy-2-naphthoyl-CoA hydrolase
   1,4-Dihydroxy-2-naphthoyl-CoA + Water → Coenzyme A + 1,4-Dihydroxy-2-naphthoate + proton  (cytosol)
   Genes: 1053190.3.4522.peg

23. naphthoate synthase, EC 4.1.3.36
   O-Succinylbenzoyl-CoA → Coenzyme A + 1,4-Dihydroxy-2-naphthoate  (cytosol)
   Genes: 1053190.3.86.peg

24. isochorismate synthase, EC 5.4.99.6
   chorismate ⇌ Isochorismate  (cytosol)
   Genes: 1053190.3.83.peg

25. 2-succinyl-5-enolpyruvyl-6-hydroxy-3-cyclohexene-1-carboxylic-acid synthase, EC 2.2.1.9
   2-Oxoglutarate + proton + Isochorismate → 2-Succinyl-5-enolpyruvyl-6-hydroxy-3-cyclohexene-1-carboxylate + Carbon dioxide  (cytosol)
   Genes: 1053190.3.84.peg

26. 2-succinyl-6-hydroxy-2,4-cyclohexadiene-1-carboxylate synthase, EC 4.2.99.20
   2-Succinyl-5-enolpyruvyl-6-hydroxy-3-cyclohexene-1-carboxylate → 2-Succinyl-6-hydroxy-2,4-cyclohexadiene-1-carboxylate + Pyruvate  (cytosol)
   Genes: 1053190.3.85.peg

Subsystem: Ubiquinone and other terpenoid-quinone biosynthesis